Arginine and proline metabolism in Escherichia coli 10 0833
Subsystem of AGORA2 Escherichia coli 10 0833, a genome-scale metabolic model of Escherichia coli 10 0833, version 2.01. It holds 45 reactions and 73 genes.

- 1-Pyrroline-4-hydroxy-2-carboxylate + H2O + H+ <=> 2,5-Dioxopentanoate + Ammonium in the cytosol. 1-Pyrroline-4-hydroxy-2-carboxylate aminohydrolase (decyclizing) (EC 3.5.4.22), encoded by BD51_RS22310. MetaNetX MNXR93752.
- 5-Deoxyadenosine + H2O => 5-deoxyribose + Adenine in the cytosol. 5-deoxyadenosine nuclosidase, no gene assigned.
- trans-Aconitate + S-Adenosyl-L-methionine => E-3-carboxy-2-pentenedioate 6-methyl ester + S-Adenosyl-L-homocysteine in the cytosol. Trans-aconitate methyltransferase (EC 2.1.1.144), encoded by WP_001286577.1 or BD51_RS15600. MetaNetX MNXR441.
- S-Adenosyl-L-methionine + [Myeline basic protein] L-arginine <=> S-Adenosyl-L-homocysteine + H+ + [Myeline basic protein] N(omega)-methyl-L-arginine in the cytosol. S-Adenosyl-L-methionine:[myelin-basic-protein]-arginine N-omega methyltransferase, encoded by WP_000096047.1.
- N(2)-acetyl-L-ornithine + 2-Oxoglutarate <=> 2-acetamido-5-oxopentanoate + L-glutamate in the cytosol. acetylornithine transaminase (EC 2.6.1.11), encoded by 1005466.3.5103_7.peg. MetaNetX MNXR30610.
- ATP + L-glutamate => ADP + L-Glutamate 5-phosphate in the cytosol. glutamate 5-kinase (EC 2.7.2.11), encoded by 1005466.3.478.peg. MetaNetX MNXR32778.
- L-Glutamate 5-phosphate + H+ + NADPH <=> L-Glutamate 5-semialdehyde + NADP+ + phosphate in the cytosol. Glutamate-5-semialdehyde dehydrogenase, reversible (EC 1.2.1.41), encoded by BD51_RS23180. MetaNetX MNXR2454.
- N(2)-acetyl-L-ornithine + L-glutamate <=> N-acetyl-L-glutamate(2-) + Ornithine in the cytosol. ornithine transacetylase (EC 2.3.1.35), encoded by 1005466.3.5102.peg. MetaNetX MNXR32051.
- N-acetyl-L-glutamate(2-) + ATP => N-acetyl-L-gamma-glutamyl phosphate(3-) + ADP in the cytosol. acetylglutamate kinase (EC 2.7.2.8), encoded by (BD51_RS01460 or WP_001295507.1) or (WP_001295507.1 or BD51_RS01460). MetaNetX MNXR382.
- 4-Aminobutanoate + L-arginine <=> 4-Guanidinobutanoate + Ornithine in the cytosol. L-Arginine:glycine amidinotransferase, encoded by BD51_RS24490 or BD51_RS09540 or BD51_RS20060 or BD51_RS01520.
- 4-Guanidinobutanoate + H2O <=> 4-Aminobutanoate + Urea in the cytosol. 4-Guanidinobutanoate amidinohydrolase, encoded by BD51_RS22685 or WP_001301830.1.
- H2O + 2 H+ + Urea => CO2 + 2 Ammonium in the cytosol. urease (EC 3.5.1.5), encoded by (BD51_RS18545 and BD51_RS0126375 and BD51_RS18540) or ((BD51_RS18535 or WP_000966485.1) and (BD51_RS18530 or WP_001142971.1) and BD51_RS18550 and (BD51_RS18525 or WP_001021389.1)). MetaNetX MNXR84402.
- S-Adenosyl-L-methionine + H+ => S-Adenosylmethioninamine + CO2 in the cytosol. Adenosylmethionine Decarboxylase (EC 4.1.1.50), encoded by BD51_RS23950. Rhea 15984; KEGG R00178; MetaNetX MNXR95455.
- Allophanate + H2O + 3 H+ => 2 CO2 + 2 Ammonium in the cytosol. allophanate hydrolase (EC 3.5.1.54), encoded by BD51_RS20960 and BD51_RS20965. MetaNetX MNXR81667.
- 4-Guanidinobutanamide + H2O => 4-Guanidinobutanoate + Ammonium in the cytosol. amidase (EC 3.5.1.4), encoded by BD51_RS23300. MetaNetX MNXR81677.
- H2O + 2-Phenylacetamide => Ammonium + phenylacetate in the cytosol. amidase (EC 3.5.1.4), encoded by BD51_RS23300. MetaNetX MNXR81678.
- Acetamide + H2O => Acetate + Ammonium in the cytosol. amidase (EC 3.5.1.4), encoded by BD51_RS23300. MetaNetX MNXR81680.
- Acrylamide + H2O => acrylate + Ammonium in the cytosol. amidase (EC 3.5.1.4), encoded by BD51_RS23300. MetaNetX MNXR81681.
- L-arginine + H+ => agmatinium(2+) + CO2 in the cytosol. arginine decarboxylase (EC 4.1.1.19), encoded by BD51_RS00595 or BD51_RS06885 or (WP_000978640.1 or WP_001295380.1). MetaNetX MNXR778.
- agmatinium(2+) + H2O => Putrescine + Urea in the cytosol. agmatinase (EC 3.5.3.11), encoded by BD51_RS06895 or WP_000105566.1. MetaNetX MNXR558.
- Putrescine + Spermidine <=> trimethylenediaminium + Homospermidine in the cytosol. Spermidine:putrescine 4-aminobutyltransferase, encoded by BD51_RS01560 or WP_001301705.1.
- 2 Putrescine <=> Homospermidine + Ammonium in the cytosol. Putrescine:putrescine 4-aminobutyltransferase (ammonia-forming), encoded by WP_001301705.1 or BD51_RS01560.
- 2-Oxoglutarate + Putrescine => 4-Aminobutanal + L-glutamate in the cytosol. Putrescine Transaminase (EC 2.6.1.29), encoded by BD51_RS06225 or WP_001303670.1. MetaNetX MNXR32288.
- L-arginine <=> D-arginine in the cytosol. Arginine racemase, encoded by BD51_RS10380 or BD51_RS02050.
- L-arginine + Succinyl-CoA => CoA + H+ + N2-Succinyl-L-arginine in the cytosol. Arginine succinyltransferase (EC 2.3.1.109), encoded by BD51_RS14245 or WP_000989419.1. MetaNetX MNXR879.
- 2 H2O + 2 H+ + N2-Succinyl-L-arginine => CO2 + 2 Ammonium + N2-Succinyl-L-ornithine in the cytosol. Succinylarginine dihydrolase (EC 2.6.1.69), encoded by BD51_RS14255 or WP_000995025.1. MetaNetX MNXR84149.
- 2-Oxoglutarate + N2-Succinyl-L-ornithine => L-glutamate + N2-Succinyl-L-glutamate 5-semialdehyde in the cytosol. Succinylornithine transaminase (EC 2.6.1.81), encoded by BD51_RS14240. MetaNetX MNXR32423.
- H2O + NAD+ + N2-Succinyl-L-glutamate 5-semialdehyde => 2 H+ + NADH + N2-Succinyl-L-glutamate in the cytosol. Succinylglutamic semialdehyde dehydrogenase (EC 1.2.1.71), encoded by BD51_RS14250. MetaNetX MNXR4831.
- H2O + N2-Succinyl-L-glutamate => L-glutamate + Succinate in the cytosol. Succinylglutamate desuccinylase (EC 3.5.1.96), encoded by (BD51_RS14260 or WP_000368529.1) or (BD51_RS14260 or WP_000368529.1). MetaNetX MNXR32394.
- ATP + CO2 + Ammonium => ADP + Carbamoyl phosphate + 2 H+ in the cytosol. Carbamate kinase, encoded by WP_000038002.1 or BD51_RS22770 or WP_000855395.1 or BD51_RS21750 or WP_000661633.1.
- N(2)-acetyl-L-ornithine + Carbamoyl phosphate => N-Acetyl-L-citrulline + phosphate in the cytosol. N-acetylornithine carbamoyltransferase (EC 2.1.3.9), encoded by WP_000087304.1 or WP_000098609.1 or BD51_RS06905 or BD51_RS09535. MetaNetX MNXR8742.
- creatinine + H2O + H+ <=> N-Methylhydantoin + Ammonium in the cytosol. Creatinine iminohydrolase, encoded by WP_001176295.1 or BD51_RS16405.
- 2-Oxoglutarate + erythro-4-hydroxy-L-glutamate(1-) => 4-hydroxy-2-oxoglutarate(2-) + L-glutamate in the cytosol. L-Erythro-4-Hydroxyglutamate:2-Oxoglutarate Aminotransferase (EC 2.6.1.1), encoded by BD51_RS19525. MetaNetX MNXR33771.
- 4-hydroxy-2-oxoglutarate(2-) <=> glyoxylate + Pyruvate in the cytosol. 2-dehydro-3-deoxy-phosphogluconate aldolase (EC 4.1.2.14), encoded by (BD51_RS13715 and BD51_RS13715) or BD51_RS13715. MetaNetX MNXR1487.
- gamma-glutamyl-gamma-butyraldehyde + H2O + NADP+ <=> gamma-glutamyl-gamma aminobutyric acid + 2 H+ + NADPH in the cytosol. gamma-glutamyl-gamma aminobutyric acid dehydrogenase (EC 1.2.1.-), encoded by BD51_RS16270 or (BD51_RS04610 or WP_000799956.1). MetaNetX MNXR2598.
- gamma-glutamyl-gamma-butyraldehyde + H2O + NAD+ <=> gamma-glutamyl-gamma aminobutyric acid + 2 H+ + NADH in the cytosol. Gamma-glutamyl-gamma aminobutyric acid dehydrogenase, NAD (EC 1.2.1.-), encoded by BD51_RS16270 or (WP_000799956.1 or BD51_RS04610). MetaNetX MNXR85589.
- 5-Methylthioadenosine + H2O => 5-Methylthio-D-ribose + Adenine in the cytosol. methylthioadenosine nucleosidase (EC 3.2.2.16), encoded by BD51_RS23760 and BD51_RS23760. MetaNetX MNXR3638.
- NADP+ + L-proline <=> 1-Pyrroline-5-carboxylate + 2 H+ + NADPH in the cytosol. L-ProlineNADP+ 5-oxidoreductase (EC 1.5.1.2), encoded by BD51_RS22460 or WP_001301911.1. MetaNetX MNXR7299.
- NAD+ + L-proline => 1-Pyrroline-5-carboxylate + 2 H+ + NADH in the cytosol. L-ProlineNAD+ 5-Oxidoreductase (EC 1.5.1.2, 1.5.99.8), encoded by BD51_RS22460 or WP_001301911.1. Rhea 14108; KEGG R01248; MetaNetX MNXR102303.
- FAD + L-proline => 1-Pyrroline-5-carboxylate + FADH2 + H+ in the cytosol. Proline Dehydrogenase (EC 1.5.-.-, 1.5.99.8), encoded by BD51_RS18800. KEGG R10507; MetaNetX MNXR103187.
- trans-4-hydroxy-L-proline + FAD <=> L-1-Pyrroline-3-hydroxy-5-carboxylate + FADH2 + H+ in the cytosol. Proline dehydrogenase (trans-4-Hydroxy-L-proline) (EC 1.5.99.8), encoded by BD51_RS18800. MetaNetX MNXR85051.
- Glutathionylspermidine + H2O => Reduced glutathione + Spermidine in the cytosol. Glutathionylspermidine amidase (EC 3.5.1.78), encoded by BD51_RS06630. MetaNetX MNXR2822.
- ATP + Reduced glutathione + Spermidine => ADP + Glutathionylspermidine + H+ + phosphate in the cytosol. Glutathionylspermidine synthetase (EC 6.3.1.8), encoded by BD51_RS06630. MetaNetX MNXR2823.
- Acetyl-CoA + Spermidine => N(1)-acetylspermidinium(2+) + CoA + H+ in the cytosol. Spermidine acetyltransferase (EC 2.3.1.57), encoded by WP_001138581.1 or BD51_RS15045. MetaNetX MNXR104491.
- Acetyl-CoA + Spermidine => CoA + H+ + N(8)-acetylspermidinium(2+) in the cytosol. Spermidine acetyltransferase (N8) (EC 2.3.1.57, 2.6.1.29), encoded by WP_001138581.1 or BD51_RS15045. MetaNetX MNXR104492.